Transport, extracellular in an organism or community that the file does not name
Subsystem of YK0001 (franciscozorrilla/melanie_screen_GEMs), a genome-scale metabolic model of an organism or community that the file does not name. It holds 35 reactions and 26 genes.
The model file names no subsystems; reactions are grouped by the subsystem or pathway that their identifiers have in BiGG, VMH, KEGG or MetaCyc, so a group may be only a fragment of its pathway.

- 4-Aminobutanoate [extracellular space] + H+ [extracellular space] <-> 4-Aminobutanoate [cytosol] + H+ [cytosol]. 4 aminobutyrate reversible transport in via proton symport, encoded by NZ_CP059048_1_1849.
- Acetaldehyde [extracellular space] <-> Acetaldehyde [cytosol]. Acetaldehyde reversible transport, spontaneous (no gene).
- Phosphoenolpyruvate [cytosol] + N-Acetyl-D-mannosamine [extracellular space] -> N-Acetyl-D-mannosamine 6-phosphate [cytosol] + Pyruvate [cytosol]. N-acetyl-D-mannosamine transport via PTS, encoded by NZ_CP059048_1_1726 and NZ_CP059048_1_1727 and NZ_CP059048_1_1728.
- L-Alanine [extracellular space] + H+ [extracellular space] <-> L-Alanine [cytosol] + H+ [cytosol]. L alanine reversible transport via proton symport, encoded by NZ_CP059048_1_313.
- D Arabinose [extracellular space] <-> D Arabinose [cytosol]. D arabinose reversible transport, no gene assigned.
- L-Arginine [extracellular space] + H+ [extracellular space] -> L-Arginine [cytosol] + H+ [cytosol]. L arganine reversible transport via proton symport, encoded by NZ_CP059048_1_45 or NZ_CP059048_1_75 or (NZ_CP059048_1_1720 and NZ_CP059048_1_75).
- Butyrate (n-C4:0) [extracellular space] + H+ [extracellular space] <-> Butyrate (n-C4:0) [cytosol] + H+ [cytosol]. Butyrate transport via proton symport, reversible, no gene assigned.
- Choline [extracellular space] + H+ [extracellular space] <-> Choline [cytosol] + H+ [cytosol]. Choline transport via proton symport, no gene assigned.
- CO2 [extracellular space] <-> CO2 [cytosol]. CO2 transporter via diffusion, spontaneous (no gene).
- ATP [cytosol] + H2O [cytosol] + Meso-2,6-Diaminoheptanedioate [extracellular space] -> Meso-2,6-Diaminoheptanedioate [cytosol] + ADP [cytosol] + H+ [cytosol] + Phosphate [cytosol]. M-diaminopimelic acid ABC transport, no gene assigned.
- ATP [cytosol] + H2O [cytosol] + Deoxyribose [extracellular space] -> ADP [cytosol] + H+ [cytosol] + Phosphate [cytosol] + Deoxyribose [cytosol]. Deoxyribose transport via ABC system, encoded by NZ_CP059048_1_1654 and NZ_CP059048_1_1655 and NZ_CP059048_1_1656 and NZ_CP059048_1_1657.
- Ethanolamine [extracellular space] <-> Ethanolamine [cytosol]. Ethanolamine transport via diffusion  extracellular, no gene assigned.
- Phosphoenolpyruvate [cytosol] + D-Fructose [extracellular space] -> D-Fructose 6-phosphate [cytosol] + Pyruvate [cytosol]. Fructose transport via PEP:Pyr PTS (f6p generating), encoded by NZ_CP059048_1_1726 and NZ_CP059048_1_1727 and NZ_CP059048_1_1728.
- D-Glyceraldehyde [extracellular space] <-> D-Glyceraldehyde [cytosol]. Glyceraldehyde facilitated diffusion, encoded by NZ_CP059048_1_1225.
- Glycerol [cytosol] <-> Glycerol [extracellular space]. Glycerol transport via channel, encoded by NZ_CP059048_1_1225 or NZ_CP059048_1_2098.
- Glycine [extracellular space] + H+ [extracellular space] <-> Glycine [cytosol] + H+ [cytosol]. Glycine reversible transport via proton symport, encoded by NZ_CP059048_1_313.
- Guanine [extracellular space] + H+ [extracellular space] -> Guanine [cytosol] + H+ [cytosol]. Guanine reversible transport via proton symport, encoded by NZ_CP059048_1_1752.
- H2O [extracellular space] <-> H2O [cytosol]. H2O transport via diffusion, spontaneous (no gene).
- Hydrogen sulfide [extracellular space] <-> Hydrogen sulfide [cytosol]. H2St, spontaneous (no gene).
- H+ [extracellular space] + Hypoxanthine [extracellular space] -> H+ [cytosol] + Hypoxanthine [cytosol]. Hypoxanthine reversible transport via proton symport, encoded by NZ_CP059048_1_1752.
- H+ [extracellular space] + Potassium [extracellular space] -> H+ [cytosol] + Potassium [cytosol]. Potassium reversible transport  via proton symport, encoded by NZ_CP059048_1_499.
- H+ [extracellular space] + L-Lysine [extracellular space] -> H+ [cytosol] + L-Lysine [cytosol]. L lysine reversible transport via proton symport, encoded by NZ_CP059048_1_2230 or NZ_CP059048_1_324.
- H+ [extracellular space] + Melibiose [extracellular space] -> H+ [cytosol] + Melibiose [cytosol]. Melibiose transport in via symport, encoded by NZ_CP059048_1_1999.
- Sodium [cytosol] + H+ [extracellular space] -> H+ [cytosol] + Sodium [extracellular space]. Sodium proton antiporter  HNA is 11, encoded by NZ_CP059048_1_1230.
- 2 Sodium [cytosol] + 3 H+ [extracellular space] -> 3 H+ [cytosol] + 2 Sodium [extracellular space]. Sodium proton antiporter (H:NA is 1.5), encoded by NZ_CP059048_1_1230 or NZ_CP059048_1_337.
- Ammonium [extracellular space] <-> Ammonium [cytosol]. Ammonia reversible transport, encoded by NZ_CP059048_1_1532 (can also be spontaneous).
- NMN [extracellular space] -> NMN [cytosol]. NMN permease, encoded by NZ_CP059048_1_754.
- O2 [extracellular space] <-> O2 [cytosol]. O2 transport  diffusion, spontaneous (no gene).
- Sodium [extracellular space] + (R)-Pantothenate [extracellular space] <-> Sodium [cytosol] + (R)-Pantothenate [cytosol]. Pantothenate sodium symporter, no gene assigned.
- H+ [extracellular space] + L-Proline [extracellular space] <-> H+ [cytosol] + L-Proline [cytosol]. L proline reversible transport via proton symport, encoded by NZ_CP059048_1_729.
- Pyridoxine [extracellular space] <-> Pyridoxine [cytosol]. Pyridoxine transport via diffusion, no gene assigned.
- Spermidine [cytosol] + H+ [extracellular space] -> H+ [cytosol] + Spermidine [extracellular space]. Spermidine transport out via proton antiport, encoded by NZ_CP059048_1_87.
- H+ [extracellular space] + Thiamin [extracellular space] -> H+ [cytosol] + Thiamin [cytosol]. Thiamine transport in via proton symport, no gene assigned.
- Urea [extracellular space] <-> Urea [cytosol]. Urea transport via facilitate diffusion, encoded by NZ_CP059048_1_1225.
- Xanthine [extracellular space] <-> Xanthine [cytosol]. Xanthine reversible transport, encoded by NZ_CP059048_1_1047.